Bile acid recycling in Homo sapiens
Subsystem of blankName (saracardoso/Metabolic_Models), a genome-scale metabolic model of Homo sapiens. It holds 33 reactions and 16 genes.

reaction | equation | compartment | EC | gene rule | PMID
MAR01847 | H2O + sulfoglycolithocholate -> glycolithocholate + H+ + sulfate | cytosol | 3.1.6.2 | STS | 1606923, 10049998 Closed in the default model.
MAR01848 | AMP + choloyl-CoA + PPi -> ATP + cholate + CoA | endoplasmic reticulum | 6.2.1.7 | SLC27A5 or SLC27A2 | 10749848, 10884298, 438652 Closed in the default model.
MAR01875 | cholate [extracellular] + GSH [cytosol] + HCO3- [cytosol] -> cholate [cytosol] + GSH [extracellular] + HCO3- [extracellular] | several | - | SLC7A9 or SLCO1A2 or SLCO1B3 | 11076394, 11076396, 14579113 Closed in the default model.
MAR01883 | glutathionyl-leukotriene C4 [cytosol] + glycocholate [extracellular] + HCO3- [cytosol] <-> glutathionyl-leukotriene C4 [extracellular] + glycocholate [cytosol] + HCO3- [extracellular] | several | - | SLC7A9 or SLCO1A2 or SLCO1B3 | 11076394, 11076396, 14579113
MAR01886 | chenodiol [extracellular] + glutathionyl-leukotriene C4 [cytosol] + HCO3- [cytosol] <-> chenodiol [cytosol] + glutathionyl-leukotriene C4 [extracellular] + HCO3- [extracellular] | several | - | SLC7A9 or SLCO1A2 or SLCO1B3 | 11076394, 11076396, 14579113
MAR01853 | ATP [cytosol] + chenodiol [cytosol] + H2O [cytosol] -> ADP [cytosol] + chenodiol [extracellular] + H+ [cytosol] + Pi [cytosol] | several | - | ABCC2 or ABCC1 | 14716480, 15209530, 15297262 Closed in the default model.
MAR01864 | chenodiol [extracellular] + 2 Na+ [extracellular] -> chenodiol [cytosol] + 2 Na+ [cytosol] | several | - | SLC10A1 or SLC10A2 | 11076396, 11819755, 17404808, 6384004 Closed in the default model.
MAR01887 | chenodiol [extracellular] + HCO3- [cytosol] + S-glutathionyl-2-4-dinitrobenzene [cytosol] -> chenodiol [cytosol] + HCO3- [extracellular] + S-glutathionyl-2-4-dinitrobenzene [extracellular] | several | - | SLC7A9 or SLCO1A2 or SLCO1B3 | 11076394, 11076396, 14579113 Closed in the default model.
MAR01889 | glutathionyl-leukotriene C4 [cytosol] + HCO3- [cytosol] + taurocholate [extracellular] <-> glutathionyl-leukotriene C4 [extracellular] + HCO3- [extracellular] + taurocholate [cytosol] | several | - | SLC7A9 or SLCO1A2 or SLCO1B3 | 11076394, 11076396, 14579113
MAR01892 | glutathionyl-leukotriene C4 [cytosol] + HCO3- [cytosol] + taurochenodeoxycholate [extracellular] <-> glutathionyl-leukotriene C4 [extracellular] + HCO3- [extracellular] + taurochenodeoxycholate [cytosol] | several | - | SLC7A9 or SLCO1A2 or SLCO1B3 | 11076394, 11076396, 14579113
MAR01872 | ATP [cytosol] + H2O [cytosol] + taurochenodeoxycholate [cytosol] -> ADP [cytosol] + H+ [cytosol] + Pi [cytosol] + taurochenodeoxycholate [extracellular] | several | - | ABCB11 or ABCC1 or ABCC3 or ABCC4 or SLC51A or SLC51B | 12663868, 17404808, 11076396 Closed in the default model.
MAR01866 | 2 Na+ [extracellular] + taurochenodeoxycholate [extracellular] -> 2 Na+ [cytosol] + taurochenodeoxycholate [cytosol] | several | - | SLC10A1 or SLC10A2 | 11076396, 11819755, 17404808, 6384004 Closed in the default model.
MAR01879 | GSH [cytosol] + HCO3- [cytosol] + taurochenodeoxycholate [extracellular] -> GSH [extracellular] + HCO3- [extracellular] + taurochenodeoxycholate [cytosol] | several | - | SLC7A9 or SLCO1A2 or SLCO1B3 | 11076394, 11076396, 14579113 Closed in the default model.
MAR01893 | HCO3- [cytosol] + S-glutathionyl-2-4-dinitrobenzene [cytosol] + taurochenodeoxycholate [extracellular] -> HCO3- [extracellular] + S-glutathionyl-2-4-dinitrobenzene [extracellular] + taurochenodeoxycholate [cytosol] | several | - | SLC7A9 or SLCO1A2 or SLCO1B3 | 11076394, 11076396, 14579113 Closed in the default model.
MAR01894 | HCO3- [cytosol] + S-glutathionyl-ethacrynic acid [cytosol] + taurochenodeoxycholate [extracellular] -> HCO3- [extracellular] + S-glutathionyl-ethacrynic acid [extracellular] + taurochenodeoxycholate [cytosol] | several | - | SLC7A9 or SLCO1A2 or SLCO1B3 | 11076394, 11076396, 14579113 Closed in the default model.
MAR01870 | ATP [cytosol] + H2O [cytosol] + taurocholate [cytosol] -> ADP [cytosol] + H+ [cytosol] + Pi [cytosol] + taurocholate [extracellular] | several | - | ABCB11 or ABCC3 or ABCC4 or SLC51A or SLC51B or ABCC11 | 12663868, 17404808, 11076396 Closed in the default model.
MAR01865 | 2 Na+ [extracellular] + taurocholate [extracellular] -> 2 Na+ [cytosol] + taurocholate [cytosol] | several | - | SLC10A1 or SLC10A2 | 11076396, 11819755, 17404808, 6384004 Closed in the default model.
MAR01877 | GSH [cytosol] + HCO3- [cytosol] + taurocholate [extracellular] -> GSH [extracellular] + HCO3- [extracellular] + taurocholate [cytosol] | several | - | SLC7A9 or SLCO1A2 or SLCO1B3 | 11076394, 11076396, 14579113 Closed in the default model.
MAR01890 | HCO3- [cytosol] + S-glutathionyl-2-4-dinitrobenzene [cytosol] + taurocholate [extracellular] -> HCO3- [extracellular] + S-glutathionyl-2-4-dinitrobenzene [extracellular] + taurocholate [cytosol] | several | - | SLC7A9 or SLCO1A2 or SLCO1B3 | 11076394, 11076396, 14579113 Closed in the default model.
MAR01891 | HCO3- [cytosol] + S-glutathionyl-ethacrynic acid [cytosol] + taurocholate [extracellular] -> HCO3- [extracellular] + S-glutathionyl-ethacrynic acid [extracellular] + taurocholate [cytosol] | several | - | SLC7A9 or SLCO1A2 or SLCO1B3 | 11076394, 11076396, 14579113 Closed in the default model.
MAR01888 | chenodiol [extracellular] + HCO3- [cytosol] + S-glutathionyl-ethacrynic acid [cytosol] -> chenodiol [cytosol] + HCO3- [extracellular] + S-glutathionyl-ethacrynic acid [extracellular] | several | - | SLC7A9 or SLCO1A2 or SLCO1B3 | 11076394, 11076396, 14579113 Closed in the default model.
MAR01868 | ATP [cytosol] + glycocholate [cytosol] + H2O [cytosol] -> ADP [cytosol] + glycocholate [extracellular] + H+ [cytosol] + Pi [cytosol] | several | - | ABCB11 or ABCC3 or ABCC4 or SLC51A or SLC51B or ABCC11 | 12663868, 17404808, 11076396 Closed in the default model.
MAR01862 | glycocholate [extracellular] + Na+ [extracellular] -> glycocholate [cytosol] + Na+ [cytosol] | several | - | SLC10A1 or SLC10A2 | 15297262 Closed in the default model.
MAR01863 | glycocholate [extracellular] + 2 Na+ [extracellular] -> glycocholate [cytosol] + 2 Na+ [cytosol] | several | - | SLC10A1 or SLC10A2 | 11076396, 11819755, 17404808, 6384004 Closed in the default model.
MAR01876 | glycocholate [extracellular] + GSH [cytosol] + HCO3- [cytosol] -> glycocholate [cytosol] + GSH [extracellular] + HCO3- [extracellular] | several | - | SLC7A9 or SLCO1A2 or SLCO1B3 | 11076394, 11076396, 14579113 Closed in the default model.
MAR01884 | glycocholate [extracellular] + HCO3- [cytosol] + S-glutathionyl-2-4-dinitrobenzene [cytosol] -> glycocholate [cytosol] + HCO3- [extracellular] + S-glutathionyl-2-4-dinitrobenzene [extracellular] | several | - | SLC7A9 or SLCO1A2 or SLCO1B3 | 11076394, 11076396, 14579113 Closed in the default model.
MAR01885 | glycocholate [extracellular] + HCO3- [cytosol] + S-glutathionyl-ethacrynic acid [cytosol] -> glycocholate [cytosol] + HCO3- [extracellular] + S-glutathionyl-ethacrynic acid [extracellular] | several | - | SLC7A9 or SLCO1A2 or SLCO1B3 | 11076394, 11076396, 14579113 Closed in the default model.
MAR01880 | cholate [extracellular] + glutathionyl-leukotriene C4 [cytosol] + HCO3- [cytosol] -> cholate [cytosol] + glutathionyl-leukotriene C4 [extracellular] + HCO3- [extracellular] | several | - | SLC7A9 or SLCO1A2 or SLCO1B3 | 11076394, 11076396, 14579113 Closed in the default model.
MAR01881 | cholate [extracellular] + HCO3- [cytosol] + S-glutathionyl-2-4-dinitrobenzene [cytosol] -> cholate [cytosol] + HCO3- [extracellular] + S-glutathionyl-2-4-dinitrobenzene [extracellular] | several | - | SLC7A9 or SLCO1A2 or SLCO1B3 | 11076394, 11076396, 14579113 Closed in the default model.
MAR01882 | cholate [extracellular] + HCO3- [cytosol] + S-glutathionyl-ethacrynic acid [cytosol] -> cholate [cytosol] + HCO3- [extracellular] + S-glutathionyl-ethacrynic acid [extracellular] | several | - | SLC7A9 or SLCO1A2 or SLCO1B3 | 11076394, 11076396, 14579113 Closed in the default model.
MAR01896 | ATP [cytosol] + bilirubin-bisglucuronoside [cytosol] + H2O [cytosol] -> ADP [cytosol] + bilirubin-bisglucuronoside [extracellular] + H+ [cytosol] + Pi [cytosol] | several | - | ABCC2 or ABCC1 or ABCC3 | 16983557, 16847695 Closed in the default model.
MAR01867 | glycochenodeoxycholate [extracellular] + 2 Na+ [extracellular] -> glycochenodeoxycholate [cytosol] + 2 Na+ [cytosol] | several | - | SLC10A1 or SLC10A2 | 11076396, 11819755, 17404808, 6384004 Closed in the default model.
MAR01874 | ATP [cytosol] + glycochenodeoxycholate [cytosol] + H2O [cytosol] -> ADP [cytosol] + glycochenodeoxycholate [extracellular] + H+ [cytosol] + Pi [cytosol] | several | - | ABCB11 or ABCC3 or ABCC4 or SLC51A or SLC51B | 12663868, 17404808, 11076396 Closed in the default model.

Genes: STS, SLC27A5, SLC27A2, ABCC2, ABCC1, SLC10A1, SLC10A2, ABCB11, ABCC3, ABCC4, SLC51A, SLC51B, ABCC11, SLC7A9, SLCO1A2, SLCO1B3